One subsystem of AGORA 1.03 Ureaplasma parvum serovar 1 str. ATCC 27813, a genome-scale metabolic model of Ureaplasma parvum serovar 1 str. ATCC 27813: 12 reactions.

- 4-hydroxybenzoate + all-trans-Octaprenyl diphosphate -> 3-Octaprenyl-4-hydroxybenzoate + Diphosphate in the cytosol. Hydroxybenzoate octaprenyltransferase (EC 2.5.1.39), encoded by unknown gene.
- 3-Octaprenyl-4-hydroxybenzoate + H+ -> 2-Octaprenylphenol + CO2 in the cytosol. Octaprenyl-hydroxybenzoate decarboxylase (EC 4.1.1.98), encoded by unknown gene.
- 2-Octaprenylphenol + 2 ATP + 3 H2O + NAD+ -> 2-Octaprenyl-6-hydroxyphenol + 2 ADP + 3 H+ + NADH + 2 phosphate in the cytosol. 2-Octaprenylphenol hydroxylase (anaerobic), no gene assigned.
- 2-Octaprenyl-6-hydroxyphenol + S-Adenosyl-L-methionine -> 2-Octaprenyl-6-methoxyphenol + S-Adenosyl-L-homocysteine + H+ in the cytosol. 2-octaprenyl-6-hydroxyphenol methylase (EC 2.1.1.222), encoded by unknown gene.
- 2-Octaprenyl-6-methoxyphenol + 2 ATP + 3 H2O + NAD+ -> 2-Octaprenyl-6-methoxy-1,4-benzoquinol + 2 ADP + 3 H+ + NADH + 2 phosphate in the cytosol. 2-octaprenyl-6-methoxyphenol hydroxylase (anaerobic), no gene assigned.
- 2-Octaprenyl-6-methoxy-1,4-benzoquinol + S-Adenosyl-L-methionine -> 2-Octaprenyl-3-methyl-6-methoxy- 1,4-benzoquinol + S-Adenosyl-L-homocysteine + H+ in the cytosol. 2-Octaprenyl-6-methoxy-benzoquinol methylase (EC 2.1.1.201), no gene assigned.
- 2-Octaprenyl-3-methyl-6-methoxy- 1,4-benzoquinol + 2 ATP + 3 H2O + NAD+ -> 2-Octaprenyl-3-methyl-5-hydroxy-6-methoxy-1,4-benzoquinol + 2 ADP + 3 H+ + NADH + 2 phosphate in the cytosol. 2-Octaprenyl-3-methyl-6-methoxy-1,4-benzoquinol hydroxylase (anaerobic), no gene assigned.
- 2-Octaprenyl-3-methyl-5-hydroxy-6-methoxy-1,4-benzoquinol + S-Adenosyl-L-methionine -> S-Adenosyl-L-homocysteine + H+ + Ubiquinol-8 in the cytosol. 3-Dimethylubiquinonol 3-methyltransferase (EC 2.1.1.64), no gene assigned.
- S-Adenosyl-L-homocysteine + H+ + Menaquinone 7 -> 2-Demethylmenaquinone 7 + S-Adenosyl-L-methionine in the cytosol. S-adenosylmethione:2-demthylmenaquinone methyltransferase (menaquinone 7), reversed, encoded by unknown gene.
- 2-Demethylmenaquinone 7 + CO2 + NADH + Diphosphate -> 1,4-Dihydroxy-2-naphthoate + all-trans-Heptaprenyl diphosphate + NAD+ in the cytosol. 1,4-dihydroxy-2-naphthoate polyprenyltransferase, encoded by unknown gene.
- 1,4-Dihydroxy-2-naphthoate + H+ + all-trans-Octaprenyl diphosphate -> 2-Demethylmenaquinol 8 + CO2 + Diphosphate in the cytosol. 1,4-dihydroxy-2-naphthoate octaprenyltransferase (EC 2.5.1.74), encoded by unknown gene.
- 2-Demethylmenaquinone 8 + S-Adenosyl-L-methionine <-> S-Adenosyl-L-homocysteine + H+ + Menaquinone 8 in the cytosol. S-adenosylmethione:2-demthylmenaquinone methyltransferase (menaquinone 8), encoded by unknown gene.

Subsystem: Ubiquinone and other terpenoid-quinone biosynthesis